# Arginine and proline metabolism - Sphingopyxis sp. OPL5
KEGG pathway spog00330
Organism: Sphingopyxis sp. OPL5 (Prokaryotes > Bacteria > Alphaproteobacteria > Sphingopyxis)
Derived from the reference map by orthology, which does not show that the pathway is active here.
Only part of this genome's gene assignments is listed here.
Class: Metabolism > Amino acid metabolism

[Proline degradation, proline => glutamate (module M00970, complete in this genome)]
1. L-Proline => (S)-1-Pyrroline-5-carboxylate. L-Proline + Quinone <=> (S)-1-Pyrroline-5-carboxylate + Hydroquinone (R01253, EC 1.5.5.2). Catalysed by RHH-type transcriptional regulator, proline utilization regulon repressor / proline dehydrogenase / delta 1-pyrroline-5-carboxylate dehydrogenase: putA (EEB18_009635).
2. (S)-1-Pyrroline-5-carboxylate <=> L-Glutamate 5-semialdehyde. L-Glutamate 5-semialdehyde <=> (S)-1-Pyrroline-5-carboxylate + H2O (R03314). Non-enzymatic.
3. L-Glutamate 5-semialdehyde => L-Glutamate. L-Glutamate 5-semialdehyde + NADP+ + H2O <=> L-Glutamate + NADPH + H+ (R13148, EC 1.2.1.88). Catalysed by RHH-type transcriptional regulator, proline utilization regulon repressor / proline dehydrogenase / delta 1-pyrroline-5-carboxylate dehydrogenase: putA.

[Further reactions]
- N-Succinyl-L-glutamate 5-semialdehyde => N-Succinyl-L-glutamate. N-Succinyl-L-glutamate 5-semialdehyde + NAD+ + H2O <=> N-Succinyl-L-glutamate + NADH + H+ (R05049, EC 1.2.1.71). Catalysed by succinylglutamic semialdehyde dehydrogenase: astD (EEB18_001045).
- N4-Acetylaminobutanal => 4-Acetamidobutanoate. N4-Acetylaminobutanal + NAD+ + H2O <=> 4-Acetamidobutanoate + NADH + H+ (R05050, EC 1.2.1.3). Catalysed by aldehyde dehydrogenase (NAD+): EEB18_020010.
- L-Arginine => L-Ornithine. L-Arginine + H2O <=> L-Ornithine + Urea (R00551, EC 3.5.3.1). Catalysed by arginase: speB (EEB18_003560).
- Agmatine => N-Carbamoylputrescine. Agmatine + H2O <=> N-Carbamoylputrescine + Ammonia (R01416, EC 3.5.3.12). Catalysed by agmatine deiminase: EEB18_000755.
- N-Carbamoylputrescine => Putrescine. N-Carbamoylputrescine + H2O <=> Putrescine + CO2 + Ammonia (R01152, EC 3.5.1.53). Catalysed by N-carbamoylputrescine amidase: aguB (EEB18_000760).
- 4-Aminobutyraldehyde => 4-Aminobutanoate. 4-Aminobutyraldehyde + NADP+ + H2O <=> 4-Aminobutanoate + NADPH + H+ (R01986, EC 1.2.1.3). Catalysed by aldehyde dehydrogenase (NAD+): EEB18_020010.
- 4-Aminobutyraldehyde => 4-Aminobutanoate. 4-Aminobutyraldehyde + NAD+ + H2O <=> 4-Aminobutanoate + NADH + H+ (R02549, EC 1.2.1.3). Catalysed by aldehyde dehydrogenase (NAD+): EEB18_020010.
- L-Glutamate 5-semialdehyde => L-Glutamate. L-Glutamate 5-semialdehyde + NAD+ + H2O <=> L-Glutamate + NADH + H+ (R00245, EC 1.2.1.88). Catalysed by RHH-type transcriptional regulator, proline utilization regulon repressor / proline dehydrogenase / delta 1-pyrroline-5-carboxylate dehydrogenase: putA.
- (S)-1-Pyrroline-5-carboxylate => L-Glutamate. (S)-1-Pyrroline-5-carboxylate + NAD+ + 2 H2O <=> L-Glutamate + NADH + H+ (R00707, EC 1.2.1.88). Catalysed by RHH-type transcriptional regulator, proline utilization regulon repressor / proline dehydrogenase / delta 1-pyrroline-5-carboxylate dehydrogenase: putA.
- L-4-Hydroxyglutamate semialdehyde => L-erythro-4-Hydroxyglutamate. L-erythro-4-Hydroxyglutamate + NADH + H+ <=> L-4-Hydroxyglutamate semialdehyde + NAD+ + H2O (R05051, EC 1.2.1.88). Catalysed by RHH-type transcriptional regulator, proline utilization regulon repressor / proline dehydrogenase / delta 1-pyrroline-5-carboxylate dehydrogenase: putA.
- L-1-Pyrroline-3-hydroxy-5-carboxylate => L-erythro-4-Hydroxyglutamate. L-1-Pyrroline-3-hydroxy-5-carboxylate + NAD+ + 2 H2O <=> L-erythro-4-Hydroxyglutamate + NADH + H+ (R04444, EC 1.2.1.88). Catalysed by RHH-type transcriptional regulator, proline utilization regulon repressor / proline dehydrogenase / delta 1-pyrroline-5-carboxylate dehydrogenase: putA.
- L-1-Pyrroline-3-hydroxy-5-carboxylate => L-erythro-4-Hydroxyglutamate. L-1-Pyrroline-3-hydroxy-5-carboxylate + NADP+ + 2 H2O <=> L-erythro-4-Hydroxyglutamate + NADPH + H+ (R04445, EC 1.2.1.88). Catalysed by RHH-type transcriptional regulator, proline utilization regulon repressor / proline dehydrogenase / delta 1-pyrroline-5-carboxylate dehydrogenase: putA.
- Peptide => L-Proline. Peptide + H2O <=> L-Proline + Peptide (R00135, EC 3.4.11.5). Catalysed by proline iminopeptidase: pip (EEB18_007890).

[Modules complete in this genome]
- Polyamine biosynthesis, arginine => ornithine => putrescine (M00134)
- Proline degradation, proline => glutamate (M00970)
